One subsystem of Path2Models BMID000000141442, a genome-scale metabolic model of Mycobacterium vanbaalenii (strain DSM 7251 / PYR-1): 93 reactions and 160 genes.
The model assigns no subsystems; reactions are grouped by the KEGG pathway of their KEGG reaction, so a group may be only a fragment of its pathway. Arrows are two-way because the pipeline did not curate directions.

1. ATP:pyruvate 2-O-phosphotransferase, EC 2.7.1.40
   pyruvate + ATP ⇌ H(+) + ADP + phosphoenolpyruvate  (intracellular)
   Genes: Mvan_0632 or Mvan_2824 or Mvan_3948 or Mvan_1818 or Mvan_2632 or Mvan_4106 or MetaCyc_GIWR_637_MONOMER or MetaCyc_GIWR_2842_MONOMER
   KEGG R00200

2. GTP:pyruvate 2-O-phosphotransferase, EC 2.7.1.40
   H(+) + pyruvate + GTP ⇌ H(+) + GDP(2-) + phosphoenolpyruvate  (intracellular)
   Genes: Mvan_0632 or Mvan_2824 or Mvan_3948
   KEGG R00430

3. 2'-Deoxyguanosine 5'-diphosphate:oxidized-thioredoxin 2'-oxidoreductase, EC 1.17.4.1
   thioredoxin + GDP(2-) ⇌ thioredoxin disulfide + H2O + dGDP  (intracellular)
   Genes: Mvan_1398 or Mvan_2042 or Mvan_2060 or Mvan_3466 or MetaCyc_GIWR_1407_MONOMER
   KEGG R02019

4. ATP:dGMP phosphotransferase, EC 2.7.4.12, 2.7.4.8
   dGDP + ADP ⇌ ATP + dGMP(2-)  (intracellular)
   Genes: Mvan_2667
   KEGG R02090

5. 2'-Deoxyguanosine 5'-triphosphate diphosphohydrolase, EC 3.5.4.25, 3.6.1.-, 3.6.1.19, 3.6.1.23, 3.6.1.55, 3.6.1.56
   H2O + dGTP(3-) ⇌ H(+) + diphosphate(3-) + dGMP(2-)  (intracellular)
   Genes: Mvan_4286 or Mvan_4776
   KEGG R01855

6. 5-phosphoribosylamine:diphosphate phospho-alpha-D-ribosyltransferase (glutamate-amidating), EC 2.4.2.14
   H2O + L-glutamine zwitterion + 5-phosphoribosyl diphosphate ⇌ diphosphate(3-) + 5-phosphonato-D-ribosylaminium(1-) + L-glutamate  (intracellular)
   Genes: Mvan_5114 or Mvan_5510 or MetaCyc_GIWR_5162_MONOMER
   KEGG R01072

7. Xanthosine-5'-phosphate:L-glutamine amido-ligase (AMP-forming), EC 6.3.4.1, 6.3.5.2
   H2O + 5'-xanthylate(2-) + ATP + L-glutamine zwitterion ⇌ 2 H(+) + diphosphate(3-) + GMP(3-) + AMP + L-glutamate  (intracellular)
   Genes: Mvan_1516 or Mvan_2980 or MetaCyc_GIWR_2584_MONOMER or MetaCyc_GIWR_3537_MONOMER or MetaCyc_GIWR_5572_MONOMER or MetaCyc_GIWR_1525_MONOMER or MetaCyc_GIWR_2999_MONOMER
   KEGG R01231

8. 5'-Phosphoribosylformylglycinamide:L-glutamine amido-ligase (ADP-forming), EC 6.3.5.3
   H2O + ATP + L-glutamine zwitterion + N(2)-formyl-N(1)-(5-phospho-D-ribosyl)glycinamide(2-) ⇌ H(+) + 2-(Formamido)-N1-(5-prime-phosphoribosyl)acetamidine + ADP + L-glutamate + phosphate  (intracellular)
   Genes: Mvan_5119 or Mvan_5128 or Mvan_5129 or MetaCyc_GIWR_5167_MONOMER or MetaCyc_GIWR_5176_MONOMER or MetaCyc_GIWR_5177_MONOMER
   KEGG R04463

9. 2-(Formamido)-N1-(5-phosphoribosyl)acetamidine cyclo-ligase (ADP-forming), EC 6.3.3.1
   H(+) + ATP + 2-(Formamido)-N1-(5-prime-phosphoribosyl)acetamidine ⇌ H(+) + 5-amino-1-(5-phosphonato-D-ribosyl)imidazol-3-ium + ADP + phosphate  (intracellular)
   Genes: Mvan_5111 or MetaCyc_GIWR_5159_MONOMER
   KEGG R04208

10. 5-amino-1-(5-phospho-D-ribosyl)imidazole:carbon-dioxide ligase (ADP-forming), EC 6.3.4.18
   2 H(+) + 5-carboxylatoamino-1-(5-O-phosphonato-D-ribosyl)imidazole(3-) + ADP + phosphate ⇌ ATP + 5-amino-1-(5-phosphonato-D-ribosyl)imidazol-3-ium + bicarbonate  (intracellular)
   Genes: Mvan_1713 or MetaCyc_GIWR_1722_MONOMER
   KEGG R07404

11. 1-(5-phospho-D-ribosyl)-5-amino-4-imidazolecarboxylate carboxy-lyase, EC 4.1.1.21
   2 H(+) + 5-amino-1-(5-phosphonato-D-ribosyl)imidazole-4-carboxylate ⇌ CO(2) + 5-amino-1-(5-phosphonato-D-ribosyl)imidazol-3-ium  (intracellular)
   Genes: MetaCyc_GIWR_1722_MONOMER or MetaCyc_GIWR_1723_MONOMER
   KEGG R04209

12. Urea amidohydrolase, EC 3.5.1.5
   2 H(+) + urea + H2O ⇌ CO(2) + 2 NH4(+)  (intracellular)
   Genes: Mvan_3082 or Mvan_3083 or Mvan_3084 or MetaCyc_GIWR_3101_MONOMER or MetaCyc_GIWR_3102_MONOMER or MetaCyc_GIWR_3103_MONOMER
   KEGG R00131

13. ATP:carbamate phosphotransferase, EC 2.7.2.2
   2 H(+) + carbamoyl phosphate(2-) + ADP ⇌ CO(2) + NH4(+) + ATP  (intracellular)
   Genes: Mvan_1389 or MetaCyc_GIWR_1398_MONOMER
   KEGG R00150

14. 2-oxo-4-hydroxy-4-carboxy-5-ureidoimidazoline decarboxylase, EC 4.1.1.-, 4.1.1.n1
   H(+) + 5-hydroxy-2-oxo-4-ureido-2,5-dihydro-1H-imidazole-5-carboxylate ⇌ CO(2) + Allantoin  (intracellular)
   Genes: Mvan_5276 or MetaCyc_GIWR_5325_MONOMER or MetaCyc_GIWR_5431_MONOMER
   KEGG R06604, R06605

15. (S)(+)-Allantoin racemase, EC 5.1.99.3
   Allantoin ⇌ Allantoin  (intracellular)
   Genes: Mvan_0933
   KEGG R03925

16. Allantoin amidohydrolase, EC 3.5.2.5
   H2O + Allantoin ⇌ H(+) + allantoate  (intracellular)
   Genes: MetaCyc_GIWR_2679_MONOMER
   KEGG R02424, R02425

17. Allantoate amidinohydrolase, EC 3.5.3.4
   H2O + allantoate ⇌ urea + (-)-ureidoglycolate  (intracellular)
   Genes: Mvan_0935 or MetaCyc_GIWR_940_MONOMER
   KEGG R02422

18. (S)-Ureidoglycolate:NADP+ oxidoreductase, EC 1.1.1.154
   H(+) + oxalurate + NADPH ⇌ (-)-ureidoglycolate + NADP(+)  (intracellular)
   KEGG R02936

19. Deoxyadenosine aminohydrolase, EC 3.5.4.17, 3.5.4.4
   H(+) + H2O + 2'-deoxyadenosine ⇌ NH4(+) + 2'-deoxyinosine  (intracellular)
   Genes: Mvan_1592 or MetaCyc_GIWR_1601_MONOMER
   KEGG R02556

20. Deoxyinosine:orthophosphate ribosyltransferase, EC 2.4.2.1, 2.4.2.4
   hypoxanthine + 2-deoxy-alpha-D-ribose 1-phosphate(2-) ⇌ phosphate + 2'-deoxyinosine  (intracellular)
   Genes: Mvan_1610 or MetaCyc_GIWR_1619_MONOMER
   KEGG R02748

21. Adenosine aminohydrolase, EC 3.5.4.4
   H(+) + H2O + adenosine ⇌ NH4(+) + inosine  (intracellular)
   Genes: Mvan_1592 or MetaCyc_GIWR_1601_MONOMER
   KEGG R01560

22. inosine:phosphate alpha-D-ribosyltransferase, EC 2.4.2.1, 2.4.2.15, 2.4.2.44
   hypoxanthine + alpha-D-ribose 1-phosphate(2-) ⇌ inosine + phosphate  (intracellular)
   Genes: Mvan_1610 or MetaCyc_GIWR_1619_MONOMER
   KEGG R01863

23. Xanthosine-5'-phosphate:ammonia ligase (AMP-forming), EC 6.3.4.1, 6.3.5.2
   2 H(+) + diphosphate(3-) + GMP(3-) + AMP ⇌ NH4(+) + 5'-xanthylate(2-) + ATP  (intracellular)
   Genes: Mvan_1516 or Mvan_2980 or MetaCyc_GIWR_1525_MONOMER
   KEGG R01230

24. Guanine aminohydrolase, EC 3.5.4.3
   H(+) + H2O + guanine ⇌ NH4(+) + 9H-xanthine  (intracellular)
   Genes: Mvan_0863 or Mvan_5279
   KEGG R01676

25. Xanthosine:orthophosphate ribosyltransferase, EC 2.4.2.-, 2.4.2.1
   9H-xanthine + alpha-D-ribose 1-phosphate(2-) ⇌ xanthosine + phosphate  (intracellular)
   Genes: Mvan_1610 or MetaCyc_GIWR_1619_MONOMER
   KEGG R02297

26. Xanthosine 5'-phosphate phosphohydrolase, EC 3.1.3.5
   H2O + 5'-xanthylate(2-) ⇌ xanthosine + phosphate  (intracellular)
   KEGG R02719

27. XMP:pyrophosphate phosphoribosyltransferase, EC 2.4.2.22, 2.4.2.8
   9H-xanthine + 5-phosphoribosyl diphosphate ⇌ diphosphate(3-) + 5'-xanthylate(2-)  (intracellular)
   Genes: Mvan_5377
   KEGG R02142

28. ATP diphosphate-lyase (cyclizing; 3',5'-cyclic-AMP-forming), EC 4.6.1.1
   ATP ⇌ diphosphate(3-) + 3',5'-cyclic AMP(1-)  (intracellular)
   Genes: Mvan_1904 or Mvan_2839 or Mvan_3321 or Mvan_4309 or Mvan_4452 or Mvan_5395 or MetaCyc_GIWR_3345_MONOMER or MetaCyc_GIWR_3714_MONOMER or MetaCyc_GIWR_3726_MONOMER or MetaCyc_GIWR_4345_MONOMER or MetaCyc_GIWR_4492_MONOMER or MetaCyc_GIWR_4653_MONOMER or MetaCyc_GIWR_5445_MONOMER or MetaCyc_GIWR_2857_MONOMER
   KEGG R00089

29. ATP:polynucleotide adenylyltransferase, EC 2.7.7.19, 2.7.7.48, 2.7.7.6
   ATP + A 3'-phosphopolynucleotide ⇌ diphosphate(3-) + A 3'-phosphopolynucleotide  (intracellular)
   Genes: Mvan_1257 or Mvan_1258 or Mvan_1436 or Mvan_2668
   KEGG R00435

30. polyribonucleotide:phosphate adenylyltransferase, EC 2.7.7.8
   A 3'-phosphopolynucleotide + phosphate ⇌ A 3'-phosphopolynucleotide + ADP  (intracellular)
   Genes: Mvan_2350
   KEGG R00437

31. polyribonucleotide:phosphate guanylyltransferase, EC 2.7.7.8
   A 3'-phosphopolynucleotide + phosphate ⇌ GDP(2-) + A 3'-phosphopolynucleotide  (intracellular)
   Genes: Mvan_2350
   KEGG R00439

32. GTP:RNA guanylyltransferase (DNA-directed), EC 2.7.7.48, 2.7.7.6
   A 3'-phosphopolynucleotide + GTP ⇌ diphosphate(3-) + A 3'-phosphopolynucleotide  (intracellular)
   Genes: Mvan_1257 or Mvan_1258 or Mvan_1436 or Mvan_2668
   KEGG R00441

33. Deoxyadenosine 5'-triphosphate:DNA deoxynucleotidyltransferase (DNA-directed), EC 2.7.7.7
   diphosphate(3-) + DNA ⇌ dATP + DNA  (intracellular)
   Genes: Mvan_0002 or Mvan_2777 or Mvan_3361 or Mvan_3913 or Mvan_5394 or Mvan_5519 or Mvan_5534
   KEGG R00375

34. ATP:dADP phosphotransferase, EC 2.7.4.6
   ATP + dADP ⇌ dATP + ADP  (intracellular)
   Genes: Mvan_3948 or Mvan_0632 or Mvan_2824 or MetaCyc_GIWR_3978_MONOMER
   KEGG R01137

35. dATP:pyruvate 2-O-phosphotransferase, EC 2.7.1.40
   pyruvate + dATP ⇌ H(+) + dADP + phosphoenolpyruvate  (intracellular)
   Genes: Mvan_0632 or Mvan_2824 or Mvan_3948
   KEGG R01138

36. 2'-Deoxyadenosine 5'-diphosphate:oxidized-thioredoxin 2'-oxidoreductase, EC 1.17.4.1
   thioredoxin + ADP ⇌ thioredoxin disulfide + H2O + dADP  (intracellular)
   Genes: Mvan_1398 or Mvan_2042 or Mvan_2060 or Mvan_3466 or MetaCyc_GIWR_1407_MONOMER or MetaCyc_GIWR_2054_MONOMER or MetaCyc_GIWR_2072_MONOMER or MetaCyc_GIWR_3491_MONOMER
   KEGG R02017

37. ATP:dAMP phosphotransferase, EC 2.7.4.11, 2.7.4.3
   dADP + ADP ⇌ ATP + dAMP  (intracellular)
   Genes: Mvan_1348
   KEGG R01547

38. dGTP:pyruvate 2-O-phosphotransferase, EC 2.7.1.40
   pyruvate + dGTP(3-) ⇌ H(+) + dGDP + phosphoenolpyruvate  (intracellular)
   Genes: Mvan_0632 or Mvan_2824 or Mvan_3948
   KEGG R01858

39. ATP:dGDP phosphotransferase, EC 2.7.4.6
   H(+) + ATP + dGDP ⇌ dGTP(3-) + ADP  (intracellular)
   Genes: Mvan_3948 or Mvan_0632 or Mvan_2824 or MetaCyc_GIWR_3978_MONOMER
   KEGG R01857

40. Deoxyguanosine 5'-triphosphate:DNA deoxynucleotidyltransferase (DNA-directed), EC 2.7.7.7
   diphosphate(3-) + DNA ⇌ dGTP(3-) + DNA  (intracellular)
   Genes: Mvan_0002 or Mvan_2777 or Mvan_3361 or Mvan_3913 or Mvan_5394 or Mvan_5519 or Mvan_5534
   KEGG R00376

41. dGTP triphosphohydrolase, EC 3.1.5.1
   H2O + dGTP(3-) ⇌ H(+) + triphosphate(4-) + 2'-deoxyguanosine  (intracellular)
   Genes: Mvan_3815
   KEGG R01856

42. Deoxyguanosine:orthophosphate ribosyltransferase, EC 2.4.2.1, 2.4.2.4
   guanine + 2-deoxy-alpha-D-ribose 1-phosphate(2-) ⇌ 2'-deoxyguanosine + phosphate  (intracellular)
   Genes: Mvan_1610 or MetaCyc_GIWR_1619_MONOMER
   KEGG R01969

43. AMP:diphosphate phospho-D-ribosyltransferase, EC 2.4.2.7, 2.4.2.8
   adenine + 5-phosphoribosyl diphosphate ⇌ diphosphate(3-) + AMP  (intracellular)
   Genes: Mvan_2586 or MetaCyc_GIWR_2604_MONOMER
   KEGG R00190

44. IMP:diphosphate phospho-D-ribosyltransferase, EC 2.4.2.8
   hypoxanthine + 5-phosphoribosyl diphosphate ⇌ diphosphate(3-) + IMP(2-)  (intracellular)
   Genes: Mvan_5377 or MetaCyc_GIWR_5426_MONOMER
   KEGG R01132

45. IMP:L-aspartate ligase (GDP-forming), EC 6.3.4.4
   H(+) + IMP(2-) + L-aspartate(1-) + GTP ⇌ 2 H(+) + GDP(2-) + N(6)-(1,2-dicarboxylatoethyl)-AMP(4-) + phosphate  (intracellular)
   Genes: Mvan_0677 or MetaCyc_GIWR_682_MONOMER
   KEGG R01135

46. N6-(1,2-dicarboxyethyl)AMP AMP-lyase (fumarate-forming), EC 4.3.2.2
   AMP + fumarate(2-) ⇌ N(6)-(1,2-dicarboxylatoethyl)-AMP(4-)  (intracellular)
   Genes: Mvan_5145 or MetaCyc_GIWR_5193_MONOMER
   KEGG R01083

47. ATP:GMP phosphotransferase, EC 2.7.4.8
   H(+) + GMP(3-) + ATP ⇌ GDP(2-) + ADP  (intracellular)
   Genes: Mvan_2667 or MetaCyc_GIWR_2685_MONOMER
   KEGG R00332

48. ATP:GDP phosphotransferase, EC 2.7.4.6, 2.7.4.8
   H(+) + GTP + ADP ⇌ ATP + GDP(2-)  (intracellular)
   Genes: Mvan_3948 or Mvan_0632 or Mvan_2824
   KEGG R00330

49. guanosine-3',5'-bis(diphosphate) 3'-diphosphohydrolase, EC 3.1.7.2
   H(+) + guanosine 3',5'-bis(diphosphate) + H2O ⇌ diphosphate(3-) + GDP(2-)  (intracellular)
   Genes: MetaCyc_GIWR_2605_MONOMER
   KEGG R00336

50. GTP phosphohydrolase, EC 3.6.1.15, 3.6.1.3, 3.6.1.5, 3.6.5.-, 3.6.5.1, 3.6.5.2, 3.6.5.3, 3.6.5.4, 3.6.5.5, 3.6.5.6, 3.6.5.n1
   H(+) + H2O + GTP ⇌ H(+) + GDP(2-) + phosphate  (intracellular)
   Genes: MetaCyc_GIWR_1779_MONOMER or MetaCyc_GIWR_3974_MONOMER or MetaCyc_GIWR_1797_MONOMER or MetaCyc_GIWR_3645_MONOMER or MetaCyc_GIWR_1291_MONOMER
   KEGG R00335

51. GMP:diphosphate 5-phospho-alpha-D-ribosyltransferase, EC 2.4.2.22, 2.4.2.7, 2.4.2.8
   guanine + 5-phosphoribosyl diphosphate ⇌ diphosphate(3-) + GMP(3-)  (intracellular)
   Genes: Mvan_5377 or Mvan_2586 or MetaCyc_GIWR_5426_MONOMER
   KEGG R01229

52. GTP diphosphohydrolase (diphosphate-forming), EC 3.5.4.25, 3.6.1.19, 3.6.1.55, 3.6.1.8, 3.6.1.9
   H2O + GTP ⇌ H(+) + diphosphate(3-) + GMP(3-)  (intracellular)
   Genes: Mvan_4286 or Mvan_4776
   KEGG R00426

53. ATP:sulfate adenylyltransferase, EC 2.7.7.4
   H(+) + ATP + sulfate ⇌ diphosphate(3-) + adenosine 5'-phosphosulfate  (intracellular)
   Genes: Mvan_4422 or Mvan_4423 or MetaCyc_GIWR_4462_MONOMER or MetaCyc_GIWR_4463_MONOMER
   KEGG R00529

54. ATP:adenylylsulfate 3'-phosphotransferase, EC 2.7.1.25
   H(+) + 3'-phosphoadenosine-5'-phosphosulfate + ADP ⇌ adenosine 5'-phosphosulfate + ATP  (intracellular)
   Genes: Mvan_4422 or Mvan_3479 or Mvan_4421 or MetaCyc_GIWR_4462_MONOMER
   KEGG R00509

55. Inosine 5'-triphosphate pyrophosphohydrolase, EC 3.6.1.-, 3.6.1.19, 3.6.1.8
   H2O + ITP(3-) ⇌ H(+) + diphosphate(3-) + IMP(2-)  (intracellular)
   Genes: Mvan_4286 or Mvan_4776
   KEGG R00720

56. IMP:NAD+ oxidoreductase, EC 1.1.1.205
   H(+) + NADH(2-) + 5'-xanthylate(2-) ⇌ IMP(2-) + H2O + NAD(+)  (intracellular)
   Genes: Mvan_1511 or Mvan_1512 or Mvan_3090 or MetaCyc_GIWR_1520_MONOMER or MetaCyc_GIWR_1521_MONOMER or MetaCyc_GIWR_3109_MONOMER
   KEGG R01130

57. IMP 1,2-hydrolase (decyclizing), EC 2.1.2.3, 3.5.4.10
   IMP(2-) + H2O ⇌ 5-formamido-1-(5-phospho-D-ribosyl)imidazole-4-carboxamide(2-)  (intracellular)
   Genes: Mvan_4856 or MetaCyc_GIWR_4899_MONOMER
   KEGG R01127

58. 10-Formyltetrahydrofolate:5'-phosphoribosyl-5-amino-4-imidazolecarboxamide formyltransferase, EC 2.1.2.3
   10-formyltetrahydrofolate(2-) + 5-amino-1-(5-phospho-D-ribosyl)imidazole-4-carboxamide(2-) ⇌ 5-formamido-1-(5-phospho-D-ribosyl)imidazole-4-carboxamide(2-) + (6S)-5,6,7,8-tetrahydrofolate  (intracellular)
   Genes: Mvan_4856 or Mvan_0685 or Mvan_4678 or Mvan_4857 or MetaCyc_GIWR_4899_MONOMER
   KEGG R04560

59. 5-formaminoimidazole-4-carboxamide-1-beta-D-ribofuranosyl 5'-monophosphate synthetase, EC 6.3.4.-
   ATP + 5-amino-1-(5-phospho-D-ribosyl)imidazole-4-carboxamide(2-) + formate ⇌ 5-formamido-1-(5-phospho-D-ribosyl)imidazole-4-carboxamide(2-) + ADP + phosphate  (intracellular)
   Genes: Mvan_4856
   KEGG R06975

60. 10-Formyltetrahydrofolate:5'-phosphoribosylglycinamide formyltransferase, EC 2.1.2.2
   H(+) + N(2)-formyl-N(1)-(5-phospho-D-ribosyl)glycinamide(2-) + (6S)-5,6,7,8-tetrahydrofolate ⇌ 10-formyltetrahydrofolate(2-) + N(1)-(5-phospho-D-ribosyl)glycinamide(1-)  (intracellular)
   Genes: Mvan_0685 or Mvan_4678 or Mvan_4857 or Mvan_4856 or MetaCyc_GIWR_2123_MONOMER or MetaCyc_GIWR_4900_MONOMER
   KEGG R04325

61. 5-Phospho-D-ribosylamine:glycine ligase (ADP-forming), EC 6.3.4.13
   H(+) + N(1)-(5-phospho-D-ribosyl)glycinamide(1-) + ADP + phosphate ⇌ glycine + ATP + 5-phosphonato-D-ribosylaminium(1-)  (intracellular)
   Genes: Mvan_5150 or MetaCyc_GIWR_5198_MONOMER
   KEGG R04144

62. 5'-Inosinate phosphoribohydrolase, EC 3.2.2.12
   hypoxanthine + D-ribose 5-phosphate ⇌ IMP(2-) + H2O  (intracellular)
   Genes: Mvan_5377
   KEGG R01128

63. hypoxanthine:NAD+ oxidoreductase, EC 1.1.1.204, 1.17.1.4
   H2O + hypoxanthine + NAD(+) ⇌ H(+) + NADH(2-) + 9H-xanthine  (intracellular)
   Genes: Mvan_2075 or Mvan_2076 or Mvan_2077
   KEGG R01768

64. xanthine:NAD+ oxidoreductase, EC 1.1.1.204, 1.17.1.4
   H(+) + NADH(2-) + 7,9-dihydro-1H-purine-2,6,8(3H)-trione ⇌ 9H-xanthine + H2O + NAD(+)  (intracellular)
   Genes: Mvan_2075 or Mvan_2076 or Mvan_2077
   KEGG R02103

65. urate,NADH:oxygen oxidoreductase (5-hydroxyisourate forming), EC 1.14.13.113
   H(+) + NADH(2-) + dioxygen + 7,9-dihydro-1H-purine-2,6,8(3H)-trione ⇌ 5-hydroxyisouric acid + H2O + NAD(+)  (intracellular)
   Genes: Mvan_5278
   KEGG R09514

66. 5-hydroxyisourate amidohydrolase, EC 3.5.2.17
   H(+) + 5-hydroxy-2-oxo-4-ureido-2,5-dihydro-1H-imidazole-5-carboxylate ⇌ 5-hydroxyisouric acid + H2O  (intracellular)
   Genes: Mvan_5277 or MetaCyc_GIWR_5326_MONOMER
   KEGG R06601

67. Urate:oxygen oxidoreductase, EC 1.7.3.3
   H2O + dioxygen + 7,9-dihydro-1H-purine-2,6,8(3H)-trione ⇌ 5-hydroxyisouric acid + hydrogen peroxide  (intracellular)
   Genes: Mvan_5278
   KEGG R02106

68. Hypoxanthine:oxygen oxidoreductase, EC 1.17.1.4, 1.17.3.2, 1.2.3.11
   H2O + hypoxanthine + dioxygen ⇌ 9H-xanthine + hydrogen peroxide  (intracellular)
   Genes: Mvan_2075 or Mvan_2076 or Mvan_2077
   KEGG R01769

69. Xanthine:oxygen oxidoreductase, EC 1.17.3.2
   hydrogen peroxide + 7,9-dihydro-1H-purine-2,6,8(3H)-trione ⇌ 9H-xanthine + H2O + dioxygen  (intracellular)
   Genes: Mvan_2075 or Mvan_2076 or Mvan_2077
   KEGG R02107

70. XTP pyrophosphohydrolase, EC 3.6.1.-, 3.6.1.19
   H(+) + diphosphate(3-) + 5'-xanthylate(2-) ⇌ XTP(3-) + H2O  (intracellular)
   Genes: Mvan_4286 or Mvan_4776
   KEGG R02720

71. 2'-Deoxyinosine-5'-triphosphate pyrophosphohydrolase, EC 3.6.1.-, 3.6.1.19
   dITP + H2O ⇌ H(+) + diphosphate(3-) + dIMP  (intracellular)
   Genes: Mvan_4286 or Mvan_4776
   KEGG R03531

72. GTP diphosphate-lyase (cyclizing; 3',5'-cyclic-GMP-forming), EC 4.6.1.1, 4.6.1.2
   diphosphate(3-) + 3',5'-cyclic GMP(1-) ⇌ GTP  (intracellular)
   Genes: Mvan_1904 or Mvan_2839 or Mvan_3321 or Mvan_4309 or Mvan_4452 or Mvan_5395 or MetaCyc_GIWR_1914_MONOMER or MetaCyc_GIWR_3345_MONOMER or MetaCyc_GIWR_3714_MONOMER or MetaCyc_GIWR_3726_MONOMER or MetaCyc_GIWR_4345_MONOMER or MetaCyc_GIWR_4492_MONOMER or MetaCyc_GIWR_4653_MONOMER or MetaCyc_GIWR_5445_MONOMER
   KEGG R00434

73. 1-(5'-Phosphoribosyl)-5-amino-4-imidazolecarboxamide:pyrophosphate phosphoribosyltransferase, EC 2.4.2.7
   5-phosphoribosyl diphosphate + 5-amino-4-imidazolecarboxyamide ⇌ diphosphate(3-) + 5-amino-1-(5-phospho-D-ribosyl)imidazole-4-carboxamide(2-)  (intracellular)
   Genes: Mvan_2586
   KEGG R04378

74. 1-(5'-Phosphoribosyl)-5-amino-4-(N-succinocarboxamide)-imidazole AMP-lyase, EC 4.3.2.2
   (2S)-2-[5-amino-1-(5-O-phosphonato-beta-D-ribosyl)imidazole-4-carboxamido]succinate ⇌ 5-amino-1-(5-phospho-D-ribosyl)imidazole-4-carboxamide(2-) + fumarate(2-)  (intracellular)
   Genes: Mvan_5145 or MetaCyc_GIWR_5193_MONOMER
   KEGG R04559

75. ATP:D-ribose-5-phosphate diphosphotransferase, EC 2.7.6.1
   H(+) + AMP + 5-phosphoribosyl diphosphate ⇌ ATP + D-ribose 5-phosphate  (intracellular)
   Genes: Mvan_4783 or MetaCyc_GIWR_4825_MONOMER
   KEGG R01049

76. D-Ribose 1,5-phosphomutase, EC 5.4.2.2, 5.4.2.7
   alpha-D-ribose 1-phosphate(2-) ⇌ D-ribose 5-phosphate  (intracellular)
   Genes: Mvan_1950
   KEGG R01057

77. ADP-ribose ribophosphohydrolase, EC 3.6.1.-, 3.6.1.13, 3.6.1.21, 3.6.1.53
   H2O + ADP-D-ribose ⇌ 2 H(+) + AMP + D-ribose 5-phosphate  (intracellular)
   Genes: Mvan_3282
   KEGG R01054

78. 1-(5-Phosphoribosyl)-5-amino-4-carboxyimidazole:L-aspartate ligase (ADP-forming), EC 6.3.2.6
   H(+) + (2S)-2-[5-amino-1-(5-O-phosphonato-beta-D-ribosyl)imidazole-4-carboxamido]succinate + ADP + phosphate ⇌ ATP + L-aspartate(1-) + 5-amino-1-(5-phosphonato-D-ribosyl)imidazole-4-carboxylate  (intracellular)
   Genes: Mvan_5138 or MetaCyc_GIWR_5186_MONOMER
   KEGG R04591

79. 5-carboxyamino-1-(5-phospho-D-ribosyl)imidazole carboxymutase, EC 5.4.99.18
   5-amino-1-(5-phosphonato-D-ribosyl)imidazole-4-carboxylate ⇌ 5-carboxylatoamino-1-(5-O-phosphonato-D-ribosyl)imidazole(3-)  (intracellular)
   Genes: Mvan_1714
   KEGG R07405

80. ATP:ADP phosphatransferase, EC 2.4.2.12, 2.7.4.6, 3.6.4.10
   ATP + ADP ⇌ ATP + ADP  (intracellular)
   Genes: Mvan_3948 or Mvan_0632 or Mvan_2824
   KEGG R00124

81. ATP:AMP phosphotransferase, EC 2.7.4.3
   AMP + ATP ⇌ 2 ADP  (intracellular)
   Genes: Mvan_1348 or MetaCyc_GIWR_1357_MONOMER
   KEGG R00127

82. ATP:adenosine 5'-phosphotransferase, EC 2.7.1.20, 2.7.1.74
   H(+) + AMP + ADP ⇌ adenosine + ATP  (intracellular)
   Genes: Mvan_3566 or MetaCyc_GIWR_3592_MONOMER
   KEGG R00185

83. Adenosine:phosphate alpha-D-ribosyltransferase, EC 2.4.2.1, 2.4.2.28
   adenosine + phosphate ⇌ adenine + alpha-D-ribose 1-phosphate(2-)  (intracellular)
   Genes: Mvan_1610 or MetaCyc_GIWR_1619_MONOMER
   KEGG R01561

84. Deoxyadenosine:orthophosphate ribosyltransferase, EC 2.4.2.1, 2.4.2.4
   adenine + 2-deoxy-alpha-D-ribose 1-phosphate(2-) ⇌ 2'-deoxyadenosine + phosphate  (intracellular)
   Genes: Mvan_1610
   KEGG R02557

85. Adenosine ribohydrolase, EC 3.2.2.1, 3.2.2.7, 3.2.2.8
   H2O + adenosine ⇌ adenine + beta-D-ribose  (intracellular)
   Genes: Mvan_1610
   KEGG R01245

86. guanosine:phosphate alpha-D-ribosyltransferase, EC 2.4.2.1, 2.4.2.15
   guanine + alpha-D-ribose 1-phosphate(2-) ⇌ guanosine + phosphate  (intracellular)
   Genes: Mvan_1610 or MetaCyc_GIWR_1619_MONOMER
   KEGG R02147

87. Adenosine 5'-monophosphate phosphohydrolase, EC 3.1.3.1, 3.1.3.2, 3.1.3.31, 3.1.3.5, 3.1.3.6, 3.6.1.11, 3.6.1.5, 3.6.1.9
   adenosine + phosphate ⇌ AMP + H2O  (intracellular)
   Genes: Mvan_3566
   KEGG R00183

88. ATP:IDP phosphotransferase, EC 2.7.4.6
   H(+) + ATP + IDP ⇌ ITP(3-) + ADP  (intracellular)
   Genes: Mvan_3948
   KEGG R00722

89. guanosine 3'-diphosphate 5'-triphosphate 5'-phosphohydrolase, EC 3.6.1.11, 3.6.1.40
   2 H(+) + guanosine 3',5'-bis(diphosphate) + phosphate ⇌ H(+) + guanosine 3'-diphosphate 5'-triphosphate + H2O  (intracellular)
   Genes: Mvan_0833 or Mvan_4768
   KEGG R03409

90. ATP:GTP 3'-diphosphotransferase, EC 2.7.6.5
   H(+) + AMP + guanosine 3'-diphosphate 5'-triphosphate ⇌ ATP + GTP  (intracellular)
   Genes: Mvan_2587 or MetaCyc_GIWR_2605_MONOMER
   KEGG R00429

91. ATP:dIDP phosphotransferase, EC 2.7.4.6
   dIDP + ATP ⇌ dITP + ADP  (intracellular)
   Genes: Mvan_3948
   KEGG R03530

92. ATP phosphohydrolase, EC 3.6.3.6
   H2O + ATP ⇌ H(+) + ADP + phosphate  (intracellular)
   Genes: MetaCyc_GIWR_754_MONOMER or MetaCyc_GIWR_3483_MONOMER or MetaCyc_GIWR_5421_MONOMER or MetaCyc_GIWR_183_MONOMER or MetaCyc_GIWR_664_MONOMER or MetaCyc_GIWR_884_MONOMER or MetaCyc_GIWR_2767_MONOMER or MetaCyc_GIWR_3963_MONOMER or MetaCyc_GIWR_4231_MONOMER or MetaCyc_GIWR_4552_MONOMER or MetaCyc_GIWR_5019_MONOMER or MetaCyc_GIWR_5407_MONOMER or MetaCyc_GIWR_5506_MONOMER or MetaCyc_GIWR_5529_MONOMER
   KEGG R00086

93. Carbamoyl-phosphate:oxamate carbamoyltransferase, EC 2.1.3.5
   oxalurate + phosphate ⇌ carbamoyl phosphate(2-) + oxamate  (intracellular)
   KEGG R02937

Subsystem: Purine metabolism